Pathway: Cyanoamino acid metabolism - Brucella ceti TE10759-12
KEGG pathway bcet00460
Organism: Brucella ceti TE10759-12 (Prokaryotes > Bacteria > Alphaproteobacteria > Brucella)
The steps and any description are KEGG's general ones. This genome's genes are matched to them by orthology.
Only part of this genome's gene assignments is listed here.
Class: Metabolism > Metabolism of other amino acids

Reactions:
L-Asparagine => L-Aspartate. L-Asparagine + H2O <=> L-Aspartate + Ammonia (R00485, EC 3.5.1.1). Catalysed by L-asparaginase: V910_100101.
Glycine <=> L-Serine. 5,10-Methylenetetrahydrofolate + Glycine + H2O <=> Tetrahydrofolate + L-Serine (R00945, EC 2.1.2.1). Catalysed by glycine hydroxymethyltransferase: V910_101211.
